abscisic acid biosynthesis in an organism or community that the file does not name
Subsystem of Oscillatoria-nigro-viridis (paromita98/RECONSTRUCTION-OF-GENOME-SCALE-METABOLIC-MODEL), a genome-scale metabolic model of an organism or community that the file does not name. It holds 6 reactions and 1 gene.

- Violaxanthin <-> Neoxanthin in the cytosol. violaxanthin-neoxanthin isomerase (epoxide-opening) (EC 5.3.99.9), no gene assigned.
- 9'-cis-Neoxanthin <-> 9-cis-Violaxanthin in the cytosol. violaxanthin-neoxanthin isomerase (epoxide-opening) (EC 5.3.99.9), no gene assigned.
- O2 + 9-cis-Violaxanthin -> Xanthoxin + C25-Epoxy-apo-aldehyde in the cytosol. 9-cis-Violaxanthin:9-cis-epoxycarotenoid dioxygenase (EC 1.13.11.51), encoded by NC_019729_1_2500036_2501442.
- NAD + Xanthoxin <-> H+ + NADH + Abscisic aldehyde in the cytosol. xanthoxin:NAD+ oxidoreductase (EC 1.1.1.288), no gene assigned.
- H2O + O2 + Abscisic aldehyde -> H+ + H2O2 + (-)-ABA in the cytosol. abscisic-aldehyde:oxygen oxidoreductase (EC 1.2.3.14), no gene assigned.
- O2 + 9'-cis-Neoxanthin -> Xanthoxin + C25-Allenic-apo-aldehyde in the cytosol. 9'-cis-Neoxanthin:9-cis-epoxycarotenoid dioxygenase (EC 1.13.11.51), encoded by NC_019729_1_2500036_2501442.